KBase model GCF_000008185.1: Fatty acid elongation
Organism: Treponema denticola ATCC 35405
6 reactions and 1 gene.
The model file names no subsystems; reactions are grouped by the subsystem or pathway that their identifiers have in BiGG, VMH, KEGG or MetaCyc, so a group may be only a fragment of its pathway.

- NAD + (S)-3-Hydroxyhexadecanoyl-CoA ⇌ NADH + H+ + 3-Oxopalmitoyl-CoA in the cytosol. (S)-3-Hydroxyhexadecanoyl-CoA:NAD+ oxidoreductase (EC 1.1.1.211, 1.1.1.35), encoded by TDE_RS02955 [TDE0610].
- NAD + (S)-3-Hydroxytetradecanoyl-CoA ⇌ NADH + H+ + 3-Oxotetradecanoyl-CoA in the cytosol. (S)-3-Hydroxytetradecanoyl-CoA:NAD+ oxidoreductase (EC 1.1.1.211, 1.1.1.35), encoded by TDE_RS02955 [TDE0610].
- NAD + (S)-Hydroxydecanoyl-CoA ⇌ NADH + H+ + 3-Oxodecanoyl-CoA in the cytosol. (S)-Hydroxydecanoyl-CoA:NAD+ oxidoreductase (EC 1.1.1.211, 1.1.1.35), encoded by TDE_RS02955 [TDE0610].
- NAD + (S)-Hydroxyhexanoyl-CoA ⇌ NADH + H+ + 3-Oxohexanoyl-CoA in the cytosol. (S)-Hydroxyhexanoyl-CoA:NAD+ oxidoreductase (EC 1.1.1.211, 1.1.1.35), encoded by TDE_RS02955 [TDE0610].
- NAD + (S)-3-Hydroxydodecanoyl-CoA ⇌ NADH + H+ + 3-Oxododecanoyl-CoA in the cytosol. (S)-3-Hydroxydodecanoyl-CoA:NAD+ oxidoreductase (EC 1.1.1.211, 1.1.1.35), encoded by TDE_RS02955 [TDE0610].
- NAD + (S)-Hydroxyoctanoyl-CoA ⇌ NADH + H+ + 3-Oxooctanoyl-CoA in the cytosol. (S)-Hydroxyoctanoyl-CoA:NAD+ oxidoreductase (EC 1.1.1.211, 1.1.1.35), encoded by TDE_RS02955 [TDE0610].